One subsystem of universe_cyanobacteria (cdanielmachado/carveme), a genome-scale metabolic model of an organism or community that the file does not name: 518 reactions (part 1 of 3).
The model file names no subsystems; reactions are grouped by the subsystem or pathway that their identifiers have in BiGG, VMH, KEGG or MetaCyc, so a group may be only a fragment of its pathway.

reaction | equation | compartment | EC | gene rule | PMID
1,2 diacylglycerol transport via flipping (periplasm to cytoplasm, n-C12:0) | 1,2-Diacyl-sn-glycerol (didodecanoyl, n-C12:0) [periplasm] -> 1,2-Diacyl-sn-glycerol (didodecanoyl, n-C12:0) [cytosol] | several | - | - | -
1,2 diacylglycerol transport via flipping (periplasm to cytoplasm, n-C14:0) | 1,2-Diacyl-sn-glycerol (ditetradecanoyl, n-C14:0) [periplasm] -> 1,2-Diacyl-sn-glycerol (ditetradecanoyl, n-C14:0) [cytosol] | several | - | - | -
1,2 diacylglycerol transport via flipping (periplasm to cytoplasm, n-C14:1) | 1,2-Diacyl-sn-glycerol (ditetradec-7-enoyl, n-C14:1) [periplasm] -> 1,2-Diacyl-sn-glycerol (ditetradec-7-enoyl, n-C14:1) [cytosol] | several | - | - | -
1,2 diacylglycerol transport via flipping (periplasm to cytoplasm, n-C16:0) | 1,2-Diacyl-sn-glycerol (dihexadecanoyl, n-C16:0) [periplasm] -> 1,2-Diacyl-sn-glycerol (dihexadecanoyl, n-C16:0) [cytosol] | several | - | - | -
1,2 diacylglycerol transport via flipping (periplasm to cytoplasm, n-C16:1) | 1,2-Diacyl-sn-glycerol (dihexadec-9-enoyl, n-C16:1) [periplasm] -> 1,2-Diacyl-sn-glycerol (dihexadec-9-enoyl, n-C16:1) [cytosol] | several | - | - | -
1,2 diacylglycerol transport via flipping (periplasm to cytoplasm, n-C18:0) | 1,2-Diacyl-sn-glycerol (dioctadecanoyl, n-C18:0) [periplasm] -> 1,2-Diacyl-sn-glycerol (dioctadecanoyl, n-C18:0) [cytosol] | several | - | - | -
1,2 diacylglycerol transport via flipping (periplasm to cytoplasm, n-C18:1) | 1,2-Diacyl-sn-glycerol (dioctadec-11-enoyl, n-C18:1) [periplasm] -> 1,2-Diacyl-sn-glycerol (dioctadec-11-enoyl, n-C18:1) [cytosol] | several | - | - | -
(R)-Propane-1,2-diol facilitated transport (periplasm) | (R)-Propane-1,2-diol [periplasm] <-> (R)-Propane-1,2-diol [cytosol] | several | - | - | -
(S)-Propane-1,2-diol facilitated transport (periplasm) | (S)-Propane-1,2-diol [periplasm] <-> (S)-Propane-1,2-diol [cytosol] | several | - | - | -
1,3-propanediol transporter (facilitated diffusion, periplasm) | 1,3-Propanediol [periplasm] <-> 1,3-Propanediol [cytosol] | several | - | - | -
1,4-alpha-D-glucan transport via ABC system (periplasm) | 1,4-alpha-D-glucan [periplasm] + ATP [cytosol] + H2O [cytosol] -> 1,4-alpha-D-glucan [cytosol] + ADP [cytosol] + H+ [cytosol] + Phosphate [cytosol] | several | - | - | -
2,3-diaminopropionate transport in via proton symport | 2,3-diaminopropionate [periplasm] + H+ [periplasm] -> 2,3-diaminopropionate [cytosol] + H+ [cytosol] | several | - | - | -
2 5 diketo D gluconate transport via proton symport  reversible  periplasm | 2,5-diketo-D-gluconate [periplasm] + H+ [periplasm] -> 2,5-diketo-D-gluconate [cytosol] + H+ [cytosol] | several | - | - | -
2-Acyl-sn-glycero-3-phosphatidate (n-C14:1) transporter via facilitated diffusion (periplasm) | 2-tetradec-7-enoyl-sn-glycerol 3-phosphate [periplasm] -> 2-tetradec-7-enoyl-sn-glycerol 3-phosphate [cytosol] | several | - | - | -
2-Acyl-sn-glycero-3-phosphatidate (n-C16:0) transporter via facilitated diffusion (periplasm) | 2-hexadecanoyl-sn-glycerol 3-phosphate [periplasm] -> 2-hexadecanoyl-sn-glycerol 3-phosphate [cytosol] | several | - | - | -
2-Acyl-sn-glycero-3-phosphatidate (n-C16:1) transporter via facilitated diffusion (periplasm) | 2-hexadec-9-enoyl-sn-glycerol 3-phosphate [periplasm] -> 2-hexadec-9-enoyl-sn-glycerol 3-phosphate [cytosol] | several | - | - | -
2-Acyl-sn-glycero-3-phosphatidate (n-C18:0) transporter via facilitated diffusion (periplasm) | 2-octadecanoyl-sn-glycerol 3-phosphate [periplasm] -> 2-octadecanoyl-sn-glycerol 3-phosphate [cytosol] | several | - | - | -
2-Acyl-sn-glycero-3-phosphatidate (n-C18:1) transporter via facilitated diffusion (periplasm) | 2-octadec-11-enoyl-sn-glycerol 3-phosphate [periplasm] -> 2-octadec-11-enoyl-sn-glycerol 3-phosphate [cytosol] | several | - | - | -
2-Acyl-sn-glycero-3-phosphoethanolamine (n-C12:0) transporter via facilitated diffusion (periplasm) | 2-Acyl-sn-glycero-3-phosphoethanolamine (n-C12:0) [periplasm] -> 2-Acyl-sn-glycero-3-phosphoethanolamine (n-C12:0) [cytosol] | several | - | - | -
2-Acyl-sn-glycero-3-phosphoethanolamine (n-C14:0) transporter via facilitated diffusion (periplasm) | 2-Acyl-sn-glycero-3-phosphoethanolamine (n-C14:0) [periplasm] -> 2-Acyl-sn-glycero-3-phosphoethanolamine (n-C14:0) [cytosol] | several | - | - | -
2-Acyl-sn-glycero-3-phosphoethanolamine (n-C14:1) transporter via facilitated diffusion (periplasm) | 2-Acyl-sn-glycero-3-phosphoethanolamine (n-C14:1) [periplasm] -> 2-Acyl-sn-glycero-3-phosphoethanolamine (n-C14:1) [cytosol] | several | - | - | -
2-Acyl-sn-glycero-3-phosphoethanolamine (n-C16:0) transporter via facilitated diffusion (periplasm) | 2-Acyl-sn-glycero-3-phosphoethanolamine (n-C16:0) [periplasm] -> 2-Acyl-sn-glycero-3-phosphoethanolamine (n-C16:0) [cytosol] | several | - | - | -
2-Acyl-sn-glycero-3-phosphoethanolamine (n-C16:1) transporter via facilitated diffusion (periplasm) | 2-Acyl-sn-glycero-3-phosphoethanolamine (n-C16:1) [periplasm] -> 2-Acyl-sn-glycero-3-phosphoethanolamine (n-C16:1) [cytosol] | several | - | - | -
2-Acyl-sn-glycero-3-phosphoethanolamine (n-C18:0) transporter via facilitated diffusion (periplasm) | 2-Acyl-sn-glycero-3-phosphoethanolamine (n-C18:0) [periplasm] -> 2-Acyl-sn-glycero-3-phosphoethanolamine (n-C18:0) [cytosol] | several | - | - | -
2-Acyl-sn-glycero-3-phosphoethanolamine (n-C18:1) transporter via facilitated diffusion (periplasm) | 2-Acyl-sn-glycero-3-phosphoethanolamine (n-C18:1) [periplasm] -> 2-Acyl-sn-glycero-3-phosphoethanolamine (n-C18:1) [cytosol] | several | - | - | -
2-Acyl-sn-glycero-3-phosphoglycerol (n-C12:0) transporter via facilitated diffusion (periplasm) | 2-Acyl-sn-glycero-3-phosphoglycerol (n-C12:0) [periplasm] -> 2-Acyl-sn-glycero-3-phosphoglycerol (n-C12:0) [cytosol] | several | - | - | -
2-Acyl-sn-glycero-3-phosphoglycerol (n-C14:0) transporter via facilitated diffusion (periplasm) | 2-Acyl-sn-glycero-3-phosphoglycerol (n-C14:0) [periplasm] -> 2-Acyl-sn-glycero-3-phosphoglycerol (n-C14:0) [cytosol] | several | - | - | -
2-Acyl-sn-glycero-3-phosphoglycerol (n-C14:1) transporter via facilitated diffusion (periplasm) | 2-Acyl-sn-glycero-3-phosphoglycerol (n-C14:1) [periplasm] -> 2-Acyl-sn-glycero-3-phosphoglycerol (n-C14:1) [cytosol] | several | - | - | -
2-Acyl-sn-glycero-3-phosphoglycerol (n-C16:0) transporter via facilitated diffusion (periplasm) | 2-Acyl-sn-glycero-3-phosphoglycerol (n-C16:0) [periplasm] -> 2-Acyl-sn-glycero-3-phosphoglycerol (n-C16:0) [cytosol] | several | - | - | -
2-Acyl-sn-glycero-3-phosphoglycerol (n-C16:1) transporter via facilitated diffusion (periplasm) | 2-Acyl-sn-glycero-3-phosphoglycerol (n-C16:1) [periplasm] -> 2-Acyl-sn-glycero-3-phosphoglycerol (n-C16:1) [cytosol] | several | - | - | -
2-Acyl-sn-glycero-3-phosphoglycerol (n-C18:0) transporter via facilitated diffusion (periplasm) | 2-Acyl-sn-glycero-3-phosphoglycerol (n-C18:0) [periplasm] -> 2-Acyl-sn-glycero-3-phosphoglycerol (n-C18:0) [cytosol] | several | - | - | -
2-Acyl-sn-glycero-3-phosphoglycerol (n-C18:1) transporter via facilitated diffusion (periplasm) | 2-Acyl-sn-glycero-3-phosphoglycerol (n-C18:1) [periplasm] -> 2-Acyl-sn-glycero-3-phosphoglycerol (n-C18:1) [cytosol] | several | - | - | -
2 ketogluconate transporter | 2-Dehydro-D-gluconate [periplasm] + H+ [periplasm] -> 2-Dehydro-D-gluconate [cytosol] + H+ [cytosol] | several | - | - | -
2-oxobutanoate transport out via proton symport (periplasm) | 2-Oxobutanoate [periplasm] + H+ [periplasm] -> 2-Oxobutanoate [cytosol] + H+ [cytosol] | several | - | - | -
D Glycerate 2 phosphate phosphate antiporter periplasm | D-Glycerate 2-phosphate [periplasm] + Phosphate [cytosol] -> D-Glycerate 2-phosphate [cytosol] + Phosphate [periplasm] | several | - | - | -
DHCINM transport via diffusion   periplasm | 3,4-Dihydroxy-trans-cinnamate [periplasm] <-> 3,4-Dihydroxy-trans-cinnamate [cytosol] | several | - | - | -
3 4 Dihydroxy L phenylalanine transport | 3,4-Dihydroxy-L-phenylalanine [periplasm] + H+ [periplasm] -> 3,4-Dihydroxy-L-phenylalanine [cytosol] + H+ [cytosol] | several | - | - | -
H+/Isovalerate symport (periplasm) | 3-Methylbutanoic acid [periplasm] + H+ [periplasm] -> 3-Methylbutanoic acid [cytosol] + H+ [cytosol] | several | - | - | -
Na+/Isovalerate symport (periplasm) | 3-Methylbutanoic acid [periplasm] + Sodium [periplasm] -> 3-Methylbutanoic acid [cytosol] + Sodium [cytosol] | several | - | - | -
3OXOADPt LPAREN pp RPAREN | 3-Oxoadipate [periplasm] + H+ [periplasm] -> 3-Oxoadipate [cytosol] + H+ [cytosol] | several | - | - | -
3 Phospho D glycerate phosphate antiporter periplasm | 3-Phospho-D-glycerate [periplasm] + Phosphate [cytosol] -> 3-Phospho-D-glycerate [cytosol] + Phosphate [periplasm] | several | - | - | -
3,4DHBZ1t LPAREN pp RPAREN | 3,4-Dihydroxybenzoate [periplasm] + H+ [periplasm] -> 3,4-Dihydroxybenzoate [cytosol] + H+ [cytosol] | several | - | - | -
P-aminobenzoyl glutamate:H+ symporter | 4-aminobenzoyl-glutamate [periplasm] + H+ [periplasm] -> 4-aminobenzoyl-glutamate [cytosol] + H+ [cytosol] | several | - | - | -
4-hydroxybenzoaldehyde transport in via proton symport  (periplasm) | 4-Hydroxybenzaldehyde [periplasm] + H+ [periplasm] -> 4-Hydroxybenzaldehyde [cytosol] + H+ [cytosol] | several | - | - | -
4 hydroxyphenylacetate transport in via proton symport periplasm | 4-Hydroxyphenylacetate [periplasm] + H+ [periplasm] -> 4-Hydroxyphenylacetate [cytosol] + H+ [cytosol] | several | - | - | -
4 hydroxyphenylacetate transport in via proton symport periplasm | 4 Hydroxyphenylacetic acid C8H8O3 [periplasm] + H+ [periplasm] -> 4 Hydroxyphenylacetic acid C8H8O3 [cytosol] + H+ [cytosol] | several | - | - | -
4 Hydroxypentanoate transport via Na symport | 4 Hydroxypentanoate [periplasm] + Sodium [periplasm] -> 4 Hydroxypentanoate [cytosol] + Sodium [cytosol] | several | - | - | -
4-hydroxy-L-threonine transport | 4-Hydroxy-L-threonine [periplasm] + H+ [periplasm] -> 4-Hydroxy-L-threonine [cytosol] + H+ [cytosol] | several | - | - | -
4 Oxopentanoate transport via Na symport | 4 Oxopentanoate [periplasm] + Sodium [periplasm] -> 4 Oxopentanoate [cytosol] + Sodium [cytosol] | several | - | - | -
5-Dehydro-D-gluconate transport via proton symport, reversible (periplasm) | 5-Dehydro-D-gluconate [periplasm] + H+ [periplasm] -> 5-Dehydro-D-gluconate [cytosol] + H+ [cytosol] | several | - | - | -
5-Methylthio-D-ribose transport via proton symport (periplasm) | 5-Methylthio-D-ribose [periplasm] + H+ [periplasm] -> 5-Methylthio-D-ribose [cytosol] + H+ [cytosol] | several | - | - | -
6 Hydroxy Nicotinic acid transport via proton symport  periplasm | 6-Hydroxynicotinate [periplasm] + H+ [periplasm] -> 6-Hydroxynicotinate [cytosol] + H+ [cytosol] | several | - | - | -
Acetoacetate transport via proton symport  (periplasm) | Acetoacetate [periplasm] + H+ [periplasm] -> Acetoacetate [cytosol] + H+ [cytosol] | several | - | - | -
Acetaldehyde reversible transport (periplasm) | Acetaldehyde [periplasm] <-> Acetaldehyde [cytosol] | several | - | - | -
N-acetylneuraminate proton symport (periplasm) | N-Acetylneuraminate [periplasm] + H+ [periplasm] -> N-Acetylneuraminate [cytosol] + H+ [cytosol] | several | - | - | -
Citrate transport via sodium symport  periplasm | Cis-Aconitate [periplasm] + Sodium [periplasm] -> Cis-Aconitate [cytosol] + Sodium [cytosol] | several | - | - | -
Cisaconitate transport periplasm | Cis-Aconitate [periplasm] -> Cis-Aconitate [cytosol] | several | - | - | -
O-Acetyl-L-serine export via facilitated transport | O-Acetyl-L-serine [cytosol] -> O-Acetyl-L-serine [periplasm] | several | - | - | -
R  acetoin transport via proton symport  periplasm | R Acetoin [periplasm] + H+ [periplasm] -> R Acetoin [cytosol] + H+ [cytosol] | several | - | - | -
Acetate transport out via proton symport (periplasm) | Acetate [periplasm] + H+ [periplasm] -> Acetate [cytosol] + H+ [cytosol] | several | - | - | -
Acetate reversible transport via proton symport (periplasm) | Acetate [periplasm] + H+ [periplasm] -> Acetate [cytosol] + H+ [cytosol] | several | - | - | -
Na+/Acetate symport (periplasm) | Acetate [periplasm] + Sodium [periplasm] -> Acetate [cytosol] + Sodium [cytosol] | several | - | - | -
Acetate transport in via proton symport | Acetate [periplasm] + 2 H+ [periplasm] -> Acetate [cytosol] + 2 H+ [cytosol] | several | - | - | -
Adenine transport via proton symport (reversible) (periplasm) | Adenine [periplasm] + H+ [periplasm] -> Adenine [cytosol] + H+ [cytosol] | several | - | - | -
Adenosine transport in via proton symport (periplasm) | Adenosine [periplasm] + H+ [periplasm] -> Adenosine [cytosol] + H+ [cytosol] | several | - | - | -
AEP transport via ABC system periplasm | 2-Aminoethylphosphonate [periplasm] + ATP [cytosol] + H2O [cytosol] -> 2-Aminoethylphosphonate [cytosol] + ADP [cytosol] + H+ [cytosol] + Phosphate [cytosol] | several | - | - | -
Copper transport in via permease  no H | Silver [periplasm] -> Silver [cytosol] | several | - | - | -
Aminoimidazole riboside facilitated transport periplasm | Aminoimidazole-riboside [periplasm] <-> Aminoimidazole-riboside [cytosol] | several | - | - | -
2-oxoglutarate reversible transport via symport (periplasm) | 2-Oxoglutarate [periplasm] + H+ [periplasm] -> 2-Oxoglutarate [cytosol] + H+ [cytosol] | several | - | - | -
D-alanyl-D-alanine (DalaDala) transport via ABC system (periplasm) | D-Alanyl-D-alanine [periplasm] + ATP [cytosol] + H2O [cytosol] -> ADP [cytosol] + D-Alanyl-D-alanine [cytosol] + H+ [cytosol] + Phosphate [cytosol] | several | - | - | -
Allantoin transport in via proton symport (periplasm) | Allantoin [periplasm] + H+ [periplasm] -> Allantoin [cytosol] + H+ [cytosol] | several | - | - | -
D-allose transport via ABC system (periplasm) | D-Allose [periplasm] + ATP [cytosol] + H2O [cytosol] -> ADP [cytosol] + D-Allose [cytosol] + H+ [cytosol] + Phosphate [cytosol] | several | - | - | -
Ampicilin transport  periplasm | Ampicillin [periplasm] -> Ampicillin [cytosol] | several | - | - | -
L-asparagine transport via ABC system (periplasm) | L-Asparagine [periplasm] + ATP [cytosol] + H2O [cytosol] -> ADP [cytosol] + L-Asparagine [cytosol] + H+ [cytosol] + Phosphate [cytosol] | several | - | - | -
L-asparagine reversible transport via proton symport (periplasm) | L-Asparagine [periplasm] + H+ [periplasm] -> L-Asparagine [cytosol] + H+ [cytosol] | several | - | - | -
Arsenite transporter via sodium antiport (periplasm) | Arsenite [cytosol] + Sodium [periplasm] -> Arsenite [periplasm] + Sodium [cytosol] | several | - | - | -
Arsenite efflux via ATP hydrolysis (periplasm) | Arsenite [cytosol] + ATP [cytosol] + H2O [cytosol] -> ADP [cytosol] + Arsenite [periplasm] + H+ [cytosol] + Phosphate [cytosol] | several | 3.6.3.16 | - | -
L-aspartate transport via ABC system (periplasm) | L-Aspartate [periplasm] + ATP [cytosol] + H2O [cytosol] -> ADP [cytosol] + L-Aspartate [cytosol] + H+ [cytosol] + Phosphate [cytosol] | several | 3.6.3.21 | - | -
L-aspartate uptake via facillitated diffusion | L-Aspartate [periplasm] <-> L-Aspartate [cytosol] | several | - | - | -
Succinate:aspartate antiporter (periplasm) | L-Aspartate [periplasm] + Succinate [cytosol] <-> L-Aspartate [cytosol] + Succinate [periplasm] | several | - | - | -
Succinate transport via diffusion in (periplasm) | Succinate [periplasm] <-> Succinate [cytosol] | several | - | - | -
Citrate transport via succinate antiport (periplasm) | Citrate [periplasm] + Succinate [cytosol] -> Citrate [cytosol] + Succinate [periplasm] | several | - | - | -
Citrate transport out via proton antiport (periplasm) | Citrate [cytosol] + H+ [periplasm] -> Citrate [periplasm] + H+ [cytosol] | several | - | - | -
Citrate transport via sodium symport periplasm | Citrate [periplasm] + 2 Sodium [periplasm] -> Citrate [cytosol] + 2 Sodium [cytosol] | several | - | - | -
Citrate transport via sodium symport  periplasm | Citrate [periplasm] + Sodium [periplasm] -> Citrate [cytosol] + Sodium [cytosol] | several | - | - | -
Citrate proton symport periplasm | Citrate [periplasm] + H+ [periplasm] -> Citrate [cytosol] + H+ [cytosol] | several | - | - | -
Citrate transport periplasm | Citrate [periplasm] -> Citrate [cytosol] | several | - | - | -
Succinate transport via proton symport (2 H) (periplasm) | 2 H+ [periplasm] + Succinate [periplasm] -> 2 H+ [cytosol] + Succinate [cytosol] | several | - | - | -
Succinate transport out via proton antiport (periplasm) | H+ [periplasm] + Succinate [cytosol] -> H+ [cytosol] + Succinate [periplasm] | several | - | - | -
Succintate transport via proton symport (3 H) (periplasm) | 3 H+ [periplasm] + Succinate [periplasm] -> 3 H+ [cytosol] + Succinate [cytosol] | several | - | - | -
Succinate:fumarate antiporter (periplasm) | Fumarate [periplasm] + Succinate [cytosol] <-> Fumarate [cytosol] + Succinate [periplasm] | several | - | - | -
Fumarate transport via diffusion in (periplasm) | Fumarate [periplasm] <-> Fumarate [cytosol] | several | - | - | -
Succinate:malate antiporter (periplasm) | L-Malate [periplasm] + Succinate [cytosol] <-> L-Malate [cytosol] + Succinate [periplasm] | several | - | - | -
L-malate transport out via proton antiport (periplasm) | H+ [periplasm] + L-Malate [cytosol] -> H+ [cytosol] + L-Malate [periplasm] | several | - | - | -
Malate transport via proton symport (2 H) (periplasm) | 2 H+ [periplasm] + L-Malate [periplasm] -> 2 H+ [cytosol] + L-Malate [cytosol] | several | - | - | -
Malate transport via proton symport (3 H) (periplasm) | 3 H+ [periplasm] + L-Malate [periplasm] -> 3 H+ [cytosol] + L-Malate [cytosol] | several | - | - | -
Succinate:D-tartrate antiporter (periplasm) | Succinate [cytosol] + D-tartrate [periplasm] <-> Succinate [periplasm] + D-tartrate [cytosol] | several | - | - | -
Tartrate/succinate antiporter (periplasm) | Succinate [cytosol] + L-tartrate [periplasm] <-> Succinate [periplasm] + L-tartrate [cytosol] | several | - | - | -
Tartrate facilitated transport periplasm | L-tartrate [periplasm] <-> L-tartrate [cytosol] | several | - | - | -
D Tartrate facilitated transport periplasm | D-tartrate [periplasm] <-> D-tartrate [cytosol] | several | - | - | -
Aspartate transport via proton symport (2 H) (periplasm) | L-Aspartate [periplasm] + 2 H+ [periplasm] -> L-Aspartate [cytosol] + 2 H+ [cytosol] | several | - | - | -
L-asparate transport via proton symport (3 H) (periplasm) | L-Aspartate [periplasm] + 3 H+ [periplasm] -> L-Aspartate [cytosol] + 3 H+ [cytosol] | several | - | - | -
L-aspartate transport in via proton symport (periplasm) | L-Aspartate [periplasm] + H+ [periplasm] -> L-Aspartate [cytosol] + H+ [cytosol] | several | - | - | -
Beta-alanine transport in via proton symport (periplasm) | Beta-Alanine [periplasm] + H+ [periplasm] -> Beta-Alanine [cytosol] + H+ [cytosol] | several | - | - | -
Bicarbonate transport via ABC system (periplasm) | ATP [cytosol] + H2O [cytosol] + Bicarbonate [periplasm] -> ADP [cytosol] + H+ [cytosol] + Bicarbonate [cytosol] + Phosphate [cytosol] | several | - | - | -
Transport of (r)-3-hydroxybutanoate [extraorganism-cytosol](passive) | (R)-3-Hydroxybutanoate [periplasm] + H+ [periplasm] -> (R)-3-Hydroxybutanoate [cytosol] + H+ [cytosol] | several | - | - | -
R 3 Hydroxy acid transport diffusion C40   periplasm | (R)-3-Hydroxybutanoate [periplasm] <-> (R)-3-Hydroxybutanoate [cytosol] | several | - | - | -
Biliverdin transport via diffusion  periplasm to cytoplasm | Biliverdin cytosol [periplasm] <-> Biliverdin cytosol [cytosol] | several | - | - | -
Butanediol  pasive diffusion | R R 2 3 Butanediol [periplasm] <-> R R 2 3 Butanediol [cytosol] | several | - | - | -
Biotin transport via proton symport (periplasm) | Biotin [periplasm] + H+ [periplasm] -> Biotin [cytosol] + H+ [cytosol] | several | - | - | -
Butanol transport via proton symport (periplasm) | Butanol [periplasm] + H+ [periplasm] -> Butanol [cytosol] + H+ [cytosol] | several | - | - | -
Butanesulfonate transport via ABC system (periplasm) | ATP [cytosol] + Butanesulfonate [periplasm] + H2O [cytosol] -> ADP [cytosol] + Butanesulfonate [cytosol] + H+ [cytosol] + Phosphate [cytosol] | several | - | - | -
Butyrate transport via proton symport, reversible (periplasm) | Butyrate (n-C4:0) [periplasm] + H+ [periplasm] -> Butyrate (n-C4:0) [cytosol] + H+ [cytosol] | several | - | - | -
Butyrate transport via sodium symport (periplasm) | Butyrate (n-C4:0) [periplasm] + Sodium [periplasm] -> Butyrate (n-C4:0) [cytosol] + Sodium [cytosol] | several | - | - | -
Benzyl alcohol transport in via proton symport (periplasm) | Benzyl alcohol [periplasm] + H+ [periplasm] -> Benzyl alcohol [cytosol] + H+ [cytosol] | several | - | - | -
Benzaldehyde transport in via proton symport (periplasm) | Benzaldehyde [periplasm] + H+ [periplasm] -> Benzaldehyde [cytosol] + H+ [cytosol] | several | - | - | -
Benzoate transport in via proton symport (periplasm) | Benzoate [periplasm] + H+ [periplasm] -> Benzoate [cytosol] + H+ [cytosol] | several | - | - | -
Benzoate transport in via proton symport  2H | Benzoate [periplasm] + 2 H+ [periplasm] -> Benzoate [cytosol] + 2 H+ [cytosol] | several | - | - | -
Catechol transport via diffusion   periplasm | Catechol [periplasm] <-> Catechol [cytosol] | several | - | - | -
L-Cysteinylglycine (Cys-Gly) transport via ABC system (periplasm) | ATP [cytosol] + Cys Gly [periplasm] + H2O [cytosol] -> ADP [cytosol] + Cys Gly [cytosol] + H+ [cytosol] + Phosphate [cytosol] | several | - | - | -
Chorismate reversible transport via proton symport  periplasm | Chorismate [periplasm] + H+ [periplasm] -> Chorismate [cytosol] + H+ [cytosol] | several | - | - | -
Cinnamic acid transport  diffusion  periplasm | Trans-Cinnamate [cytosol] <-> Trans-Cinnamate [periplasm] | several | - | - | -
Chloramphenicol transport via diffusion  periplasm to cytosol | Chloramphenicol [periplasm] -> Chloramphenicol [cytosol] | several | - | - | -
CO2 transporter via diffusion (periplasm) | CO2 [periplasm] <-> CO2 [cytosol] | several | - | - | -
Conyferyl alcohol transport via diffusion   periplasm | Coniferol [periplasm] <-> Coniferol [cytosol] | several | - | - | -
Coprogen transport via ABC system (periplasm) | ATP [cytosol] + Coprogen [periplasm] + H2O [cytosol] -> ADP [cytosol] + Coprogen [cytosol] + H+ [cytosol] + Phosphate [cytosol] | several | - | - | -
Creatine transport via proton symport  reversible  periplasm | Creatine cytosol [periplasm] + H+ [periplasm] -> Creatine cytosol [cytosol] + H+ [cytosol] | several | - | - | -
P-cresol transport out via proton antiport (periplasm) | P-Cresol [cytosol] + H+ [periplasm] -> P-Cresol [periplasm] + H+ [cytosol] | several | - | - | -
L-carnitine transport via ABC system (periplasm) | ATP [cytosol] + L-Carnitine [periplasm] + H2O [cytosol] -> ADP [cytosol] + L-Carnitine [cytosol] + H+ [cytosol] + Phosphate [cytosol] | several | - | - | -
L-carnitine outward transport (H+ antiport) | L-Carnitine [periplasm] + H+ [periplasm] -> L-Carnitine [cytosol] + H+ [cytosol] | several | - | - | -
Carnitine/butyrobetaine antiporter (periplasm) | L-Carnitine [periplasm] + Gamma-butyrobetaine [cytosol] -> L-Carnitine [cytosol] + Gamma-butyrobetaine [periplasm] | several | - | - | -
Cretinine transport via proton symport  reversible  periplasm | Creatinine [periplasm] + H+ [periplasm] -> Creatinine [cytosol] + H+ [cytosol] | several | - | - | -
Cytosine transport in via proton symport (periplasm) | Cytosine [periplasm] + H+ [periplasm] -> Cytosine [cytosol] + H+ [cytosol] | several | - | - | -
Crotonobetaine transport via ABC system (periplasm) | ATP [cytosol] + Crotonobetaine [periplasm] + H2O [cytosol] -> ADP [cytosol] + Crotonobetaine [cytosol] + H+ [cytosol] + Phosphate [cytosol] | several | - | - | -
Cronobetaine outward transport (H+ antiport) | Crotonobetaine [periplasm] + H+ [periplasm] <-> Crotonobetaine [cytosol] + H+ [cytosol] | several | - | - | -
Copper transport via ABC system (periplasm) | ATP [cytosol] + Copper [periplasm] + H2O [cytosol] -> ADP [cytosol] + Copper [cytosol] + H+ [cytosol] + Phosphate [cytosol] | several | 3.6.3.4 | - | -
Cyanate transport via proton symport  periplasm | Hydrogen cyanide [periplasm] + H+ [periplasm] -> Hydrogen cyanide [cytosol] + H+ [cytosol] | several | - | - | -
Cyanate transport via proton symport (periplasm) | Cyanate [periplasm] + H+ [periplasm] -> Cyanate [cytosol] + H+ [cytosol] | several | - | - | -
D-cysteine uptake via ABC system (periplasm) | ATP [cytosol] + D-Cysteine [periplasm] + H2O [cytosol] -> ADP [cytosol] + D-Cysteine [cytosol] + H+ [cytosol] + Phosphate [cytosol] | several | - | - | -
Cytidine transport in via proton symport (periplasm) | Cytidine [periplasm] + H+ [periplasm] -> Cytidine [cytosol] + H+ [cytosol] | several | - | - | -
Co transport via diffusion (periplasm to cytosol) | Carbon monoxide [periplasm] <-> Carbon monoxide [cytosol] | several | - | - | -
Deoxyadenosine transport in via proton symport (periplasm) | Deoxyadenosine [periplasm] + H+ [periplasm] -> Deoxyadenosine [cytosol] + H+ [cytosol] | several | - | - | -
D-alanine transport via ABC peptide transporter | D-Alanine [periplasm] + ATP [cytosol] + H2O [cytosol] -> ADP [cytosol] + D-Alanine [cytosol] + H+ [cytosol] + Phosphate [cytosol] | several | - | - | -
D-alanine transport in via proton symport (periplasm) | D-Alanine [periplasm] + H+ [periplasm] -> D-Alanine [cytosol] + H+ [cytosol] | several | - | - | -
M-diaminopimelic acid ABC transport (periplasm) | Meso-2,6-Diaminoheptanedioate [periplasm] + ATP [cytosol] + H2O [cytosol] -> Meso-2,6-Diaminoheptanedioate [cytosol] + ADP [cytosol] + H+ [cytosol] + Phosphate [cytosol] | several | - | - | -
Deoxycytidine transport in via proton symport (periplasm) | Deoxycytidine [periplasm] + H+ [periplasm] -> Deoxycytidine [cytosol] + H+ [cytosol] | several | - | - | -
2-dehydro-3-deoxy-D-gluconate transport via proton symport, reversible (periplasm) | 2-Dehydro-3-deoxy-D-gluconate [periplasm] + H+ [periplasm] -> 2-Dehydro-3-deoxy-D-gluconate [cytosol] + H+ [cytosol] | several | - | - | -
Deoxyguanosine transport in via proton symport (periplasm) | Deoxyguanosine [periplasm] + H+ [periplasm] -> Deoxyguanosine [cytosol] + H+ [cytosol] | several | - | - | -
Dihydroxyacetone transport via facilitated diffusion (periplasm) | Dihydroxyacetone [periplasm] <-> Dihydroxyacetone [cytosol] | several | - | - | -
Deoxyinosine transport in via proton symport (periplasm) | Deoxyinosine [periplasm] + H+ [periplasm] -> Deoxyinosine [cytosol] + H+ [cytosol] | several | - | - | -
DOPA transport  periplasm | Dopamine [periplasm] <-> Dopamine [cytosol] | several | - | - | -
D phenylalanine reversible transport via proton symport  periplasm | H+ [periplasm] + D-phenylalanine [periplasm] -> H+ [cytosol] + D-phenylalanine [cytosol] | several | - | - | -
Deoxy D ribose transport via proton symport periplasm | Deoxyribose [periplasm] + H+ [periplasm] -> Deoxyribose [cytosol] + H+ [cytosol] | several | - | - | -
D-serine transport in via proton symport (periplasm) | H+ [periplasm] + D-Serine [periplasm] -> H+ [cytosol] + D-Serine [cytosol] | several | - | - | -
D tyrosine reversible transport via proton symport  periplasm | H+ [periplasm] + D Tyrosine [periplasm] -> H+ [cytosol] + D Tyrosine [cytosol] | several | - | - | -
Deoxyuridine transport in via proton symport (periplasm) | Deoxyuridine [periplasm] + H+ [periplasm] -> Deoxyuridine [cytosol] + H+ [cytosol] | several | - | - | -
D-xylonate reversible tranposrt (periplasm) | D-Xylonate [periplasm] <-> D-Xylonate [cytosol] | several | - | - | -
1-deoxy-d-xyluose transport | 1-deoxy-D-xylulose [periplasm] + H+ [periplasm] -> 1-deoxy-D-xylulose [cytosol] + H+ [cytosol] | several | - | - | -
D-lactate transport via proton symport (periplasm) | H+ [periplasm] + D-Lactate [periplasm] -> H+ [cytosol] + D-Lactate [cytosol] | several | - | - | -
Ethanolamine transport in via proton symport | Ethanolamine [periplasm] + H+ [periplasm] -> Ethanolamine [cytosol] + H+ [cytosol] | several | - | - | -
Ethanesulfonate transport via ABC system (periplasm) | ATP [cytosol] + Ethanesulfonate [periplasm] + H2O [cytosol] -> ADP [cytosol] + Ethanesulfonate [cytosol] + H+ [cytosol] + Phosphate [cytosol] | several | - | - | -
Ethanol reversible transport via proton symport (periplasm) | Ethanol [periplasm] + H+ [periplasm] -> Ethanol [cytosol] + H+ [cytosol] | several | - | - | -
Ethanol reversible transport via diffusion (periplasm) | Ethanol [periplasm] <-> Ethanol [cytosol] | several | - | - | -
Fructose-6-phosphate transport via phosphate antiport (periplasm) | D-Fructose 6-phosphate [periplasm] + 2 Phosphate [cytosol] -> D-Fructose 6-phosphate [cytosol] + 2 Phosphate [periplasm] | several | - | - | -
Fatty-acid--CoA ligase (isobutanoate transport via vectoral Co-A coupling) | ATP [cytosol] + CoA [cytosol] + H+ [periplasm] + Isobutyrate [periplasm] -> AMP [cytosol] + H+ [cytosol] + Isobutyryl-CoA [cytosol] + Diphosphate [cytosol] | several | - | - | -
Fatty-acid--CoA ligase (butanoate transport via vectoral Co-A coupling) | ATP [cytosol] + Butyrate (n-C4:0) [periplasm] + CoA [cytosol] + H+ [periplasm] -> AMP [cytosol] + Butanoyl-CoA [cytosol] + H+ [cytosol] + Diphosphate [cytosol] | several | - | - | -
Fatty-acid--CoA ligase (isovalerate transport via vectoral Co-A coupling) | 3-Methylbutanoic acid [periplasm] + ATP [cytosol] + CoA [cytosol] + H+ [periplasm] -> AMP [cytosol] + H+ [cytosol] + Isovaleryl-CoA [cytosol] + Diphosphate [cytosol] | several | - | - | -
Fatty-acid--CoA ligase (pentanoate / valerate transport via vectoral Co-A coupling) | ATP [cytosol] + CoA [cytosol] + H+ [periplasm] + Pentanoate [periplasm] -> AMP [cytosol] + H+ [cytosol] + Diphosphate [cytosol] + Pentanoyl-CoA [cytosol] | several | - | - | -
FAD transporter, periplasm | FAD [cytosol] -> FAD [periplasm] | several | - | - | -
Formaldehyde transport via diffusion (periplasm) | Formaldehyde [periplasm] <-> Formaldehyde [cytosol] | several | - | - | -
Ferribactin  ABC system  cytoplasm to periplasm | ATP [cytosol] + Ferribactin Pputida KT2440 specific [cytosol] + H2O [cytosol] -> ADP [cytosol] + Ferribactin Pputida KT2440 specific [periplasm] + H+ [cytosol] + Phosphate [cytosol] | several | - | - | -
Iron (III) transport via ABC system (GTP) (periplasm) | Iron (Fe3+) [periplasm] + GTP [cytosol] + H2O [cytosol] -> Iron (Fe3+) [cytosol] + GDP [cytosol] + H+ [cytosol] + Phosphate [cytosol] | several | - | - | -
Enterochelin transport2 via ABC system periplasm | ATP [cytosol] + Enterochelin [cytosol] + H2O [cytosol] -> ADP [cytosol] + Enterochelin [periplasm] + H+ [cytosol] + Phosphate [cytosol] | several | - | - | -
Enterochelin transport (secretion) | Enterochelin [cytosol] + H+ [periplasm] -> Enterochelin [periplasm] + H+ [cytosol] | several | - | - | -
Ferulate transport via diffusion   periplasm | Ferulate [periplasm] <-> Ferulate [cytosol] | several | - | - | -
FMN transporter, periplasm | FMN C17H19N4O9P [cytosol] -> FMN C17H19N4O9P [periplasm] | several | - | - | -

Subsystem: Transport, Inner Membrane